# Cardiolipin Biosynthesis CL(a-13:0/i-19:0/i-14:0/i-22:0) (SMP0047673, PW048579)

Organism: Homo sapiens
Category: Disease

## Description
Cardiolipin (CL) is an important component of the inner mitochondrial membrane where it constitutes about 20% of the total lipid composition. It is essential for the optimal function of numerous enzymes that are involved in mitochondrial energy metabolism. (Wikipedia) Cardiolipin biosynthesis occurs mainly in the mitochondria, but there also exists an alternative synthesis route for CDP-diacylglycerol that takes place in the endoplasmic reticulum. This second route may supplement this pathway. All membrane-localized enzymes are coloured dark green in the image. First, dihydroxyacetone phosphate (or glycerone phosphate) from glycolysis is used by the cytosolic enzyme glycerol-3-phosphate dehydrogenase [NAD(+)] to synthesize sn-glycerol 3-phosphate. Second, the mitochondrial outer membrane enzyme glycerol-3-phosphate acyltransferase esterifies an acyl-group to the sn-1 position of sn-glycerol 3-phosphate to form 1-acyl-sn-glycerol 3-phosphate (lysophosphatidic acid or LPA). Third, the enzyme 1-acyl-sn-glycerol-3-phosphate acyltransferase converts LPA into phosphatidic acid (PA or 1,2-diacyl-sn-glycerol 3-phosphate) by esterifying an acyl-group to the sn-2 position of the glycerol backbone. PA is then transferred to the inner mitochondrial membrane to continue cardiolipin synthesis. Fourth, magnesium-dependent phosphatidate cytidylyltransferase catalyzes the conversion of PA into CDP-diacylglycerol. Fifth, CDP-diacylglycerol--glycerol-3-phosphate 3-phosphatidyltransferase synthesizes phosphatidylglycerophosphate (PGP). Sixth, phosphatidylglycerophosphatase and protein-tyrosine phosphatase dephosphorylates PGP to form phosphatidylglycerol (PG). Last, cardiolipin synthase catalyzes the synthesis of cardiolipin by transferring a phosphatidyl group from a second CDP-diacylglycerol to PG. It requires a divalent metal cation cofactor. Newly synthesized cardiolipins undergo remodeling, a process carried out by the enzyme tafazzin. A mutated tafazzin gene disrupts this post-synthetic remodeling and causes Barth syndrome (BTHS), an X-linked human disease (PMID: 16973164). BTHS patients seem to lack acyl specificity and consequently, many potential cardiolipin species can exist (PMID: 16226238).

## Reactions
1. NADH + Dihydroxyacetone phosphate + Hydrogen Ion => NAD + Glycerol 3-phosphate; catalysed by Glycerol-3-phosphate dehydrogenase [NAD(+)], cytoplasmic (GPD1)
2. Anteisotridecanoyl-CoA + Glycerol 3-phosphate => Coenzyme A + LPA(a-13:0/0:0); catalysed by Glycerol-3-phosphate acyltransferase 1, mitochondrial (GPAM)
3. LPA(a-13:0/0:0) + Isononadecanoyl-CoA => Coenzyme A + PA(a-13:0/i-19:0); catalysed by 1-acyl-sn-glycerol-3-phosphate acyltransferase epsilon (AGPAT5)
4. Cytidine triphosphate + PA(a-13:0/i-19:0) => CDP-DG(a-13:0/i-19:0) + Pyrophosphate; catalysed by Phosphatidate cytidylyltransferase 2 (CDS2); EC 2.7.7.41
5. CDP-DG(a-13:0/i-19:0) + Glycerol 3-phosphate => Cytidine monophosphate + PGP(a-13:0/i-19:0); catalysed by CDP-diacylglycerol--glycerol-3-phosphate 3-phosphatidyltransferase, mitochondrial (PGS1); EC 2.7.8.5
6. Water + PGP(a-13:0/i-19:0) => PG(a-13:0/i-19:0) + Phosphate; catalysed by Phosphatidylglycerophosphatase and protein-tyrosine phosphatase 1 (PTPMT1)
7. PG(a-13:0/i-19:0) + CDP-DG(i-14:0/i-22:0) => Cytidine monophosphate + CL(a-13:0/i-19:0/i-14:0/i-22:0); catalysed by Cardiolipin synthase (CRLS1)

## Linked pathways
Glycolysis via Dihydroxyacetone phosphate

## Proteins
Phosphatidate cytidylyltransferase 2 (CDS2, O95674); Cardiolipin synthase (CRLS1, Q9UJA2); CDP-diacylglycerol--glycerol-3-phosphate 3-phosphatidyltransferase, mitochondrial (PGS1, Q32NB8); Glycerol-3-phosphate acyltransferase 1, mitochondrial (GPAM, Q9HCL2); Glycerol-3-phosphate dehydrogenase [NAD(+)], cytoplasmic (GPD1, P21695); Phosphatidylglycerophosphatase and protein-tyrosine phosphatase 1 (PTPMT1, Q8WUK0); 1-acyl-sn-glycerol-3-phosphate acyltransferase epsilon (AGPAT5, Q9NUQ2)

## Metabolites
Anteisotridecanoyl-CoA; CDP-DG(a-13:0/i-19:0); CDP-DG(i-14:0/i-22:0); CL(a-13:0/i-19:0/i-14:0/i-22:0); Coenzyme A; Cytidine monophosphate; Cytidine triphosphate; Dihydroxyacetone phosphate; Glycerol 3-phosphate; Hydrogen Ion; Isononadecanoyl-CoA; LPA(a-13:0/0:0); NAD; NADH; PA(a-13:0/i-19:0); PG(a-13:0/i-19:0); PGP(a-13:0/i-19:0); Phosphate; Pyrophosphate; Water

## References
PMID 16678169, PMID 21173190, PMID 22409430, PMID 18238778, PMID 16460752, PMID 24549054, PMID 7772607, PMID 14702039, PMID 17974005